Exchange and demand reactions in Homo sapiens
Subsystem of Homo sapiens (matthiaskoenig/cy3sbml), a genome-scale metabolic model of Homo sapiens. It holds 99 reactions.

Boundary reactions, extracellular, leaves the system: 3',5'-Cyclic GMP; 3-Methoxytyramine; 4-Pyridoxate; Acetate; L-Alanine; L-Ascorbate; Bilirubin monoglucuronide; cAMP; Carbon monoxide; Oxidized glutathione; L-Homocysteine; Hypoxanthine; Inosine; D-Lactate; L-Lactate; Leukotriene B4; Metanephrine; Nicotinamide; L-Normetanephrine; Putrescine; Pyruvate; Spermidine; M Spermine -; Thiamin monophosphate; Urea; Uridine.

Boundary reactions, extracellular, enters the system: 5-Amino-4-oxopentanoate; N-Acetylneuraminate; Adrenaline; L-Arginine; Choline; L-Cysteine; Dehydroascorbate; Dopamine; Ethanolamine; D-Galactose; D-Glucosamine; D-Glucose; M 5 L Glutamyl L alanine -; Glycine; Glycerol; Hexadecanoate (n-C16:0); Leukotriene A4; linoleic acid (all cis C18:2) n-6; D-Mannose; L-Methionine; Nicotinate; Norepinephrine; octadecenoate (n-C18:1); Orotate; Phosphate; Pyridoxamine; Thiamin.

Boundary reactions, extracellular, both ways: Acetaldehyde; Adenine; Adenosine; Calcium; Chloride; CO2; Fe2+; D-Fructose; Fumarate; L-Glutamine; H+; H2O; Hydrogen peroxide; Bicarbonate; potassium; L-Malate; Sodium; Ammonium; O2; L-Phenylalanine; Pyridoxal; Pyridoxine; Riboflavin.

Boundary reactions, cytosol, both ways: ADPribose 2'-phosphate; 2-Oxoglutarate; Band membrane protein (universal, erythrocyte -> 2.1,3,4.1); Band membrane protein (methylated, universal, erythrocyte -> 2.1,3,4.1); Formate; M 1D myo Inositol 1 3 4 5 tetrakisphosphate -; 1D-myo-Inositol 1,3,4-trisphosphate; M 1D myo Inositol 1 4 5 trisphosphate -; 1D-myo-Inositol 1,4-bisphosphate; pchol hs 16 0 16 - 0; phosphatidylcholine (homo sapiens, C16:0, C18:1) cytosol; pchol hs 16 0 18 - 2; pchol hs 18 1 18 - 1; pchol hs 18 1 18 - 2; phosphatidylcholine (homo sapiens, C18:2, C16:0); phosphatidylcholine (homo sapiens, C18:2, C18:1); pe hs 16 0 16 - 0; pe hs 16 0 18 - 1; pe hs 16 0 18 - 2; pe hs 18 1 18 - 1.

Boundary reactions, cytosol, leaves the system: pe hs 18 1 18 - 2; phosphatidylethanolamine (homo sapiens, C18:2, C16:0); phosphatidylethanolamine (homo sapiens, C18:2, C18:1).